Pathway: Exopolysaccharide biosynthesis - Aneurinibacillus sp. Ricciae_BoGa-3
KEGG pathway aneu00543
Organism: Aneurinibacillus sp. Ricciae_BoGa-3 (Prokaryotes > Bacteria > Bacilli > Aneurinibacillus)
Genes are placed on KEGG's reference pathway by orthology. The organism may not use every step.
Only part of this genome's gene assignments is listed here.
Class: Metabolism > Glycan biosynthesis and metabolism

Genes:
* cysE (PP175_01035): serine O-acetyltransferase [K00640; EC 2.3.1.30]
